One subsystem of YL45 (AGStecher/OMM12-Resource), a genome-scale metabolic model of Turicimonas muris: 19 reactions and 2 genes.

reaction | equation | compartment | EC | gene rule | PMID
Glycerol:NAD+ oxidoreductase | NAD + Glycerol <-> H+ + NADH + D-Glyceraldehyde | cytosol | 1.1.1.21, 1.1.1.139 | QQQ97131_1 | -
Tryptamine:oxygen oxidoreductase(deaminating)(flavin-containing) | H2O + O2 + Tryptamine -> NH3 + H2O2 + Indoleacetaldehyde | cytosol | 1.4.3.4, 1.4.3.9 | QQQ96473_1 | -
Tyramine:oxygen oxidoreductase(deaminating)(flavin-containing) | H2O + O2 + Tyramine -> NH3 + H2O2 + 4-Hydroxyphenylacetaldehyde | cytosol | 1.4.3.4, 1.4.3.9 | QQQ96473_1 | -
Aminoacetone:oxygen oxidoreductase(deaminating)(flavin-containing) | H2O + O2 + Aminoacetone -> NH3 + H2O2 + 2-Oxopropanal | cytosol | 1.4.3.4, 1.4.3.9 | QQQ96473_1 | -
4-[(1R)-2-Amino-1-hydroxyethyl]-1,2-benzenediol:oxygen oxidoreductase(deaminating)(flavin-containing) | H2O + O2 + Arterenol -> NH3 + H2O2 + 3,4-Dihydroxymandelaldehyde | cytosol | 1.4.3.4, 1.4.3.9 | QQQ96473_1 | -
Phenethylamine:oxygen oxidoreductase (deaminating) | H2O + O2 + Phenethylamine -> NH3 + H2O2 + alpha-Tolualdehyde | cytosol | 1.4.3.4, 1.4.3.9 | QQQ96473_1 | -
5-Hydroxytryptamine:oxygen oxidoreductase(deaminating)(flavin-containing) | H2O + O2 + Serotonin -> NH3 + H2O2 + 5-Hydroxyindoleacetaldehyde | cytosol | 1.4.3.4, 1.4.3.9 | QQQ96473_1 | -
4-[(1R)-1-Hydroxy-2-(methylamino)ethyl]-1,2-benzenediol:oxygen oxidoreductase(deaminating)(flavin-containing) | H2O + O2 + L-Adrenaline -> H2O2 + 3,4-Dihydroxymandelaldehyde + Methanamine | cytosol | 1.4.3.4, 1.4.3.9 | QQQ96473_1 | -
N-Acetylputrescine:oxygen oxidoreductase(deaminating)(flavin-containing) | H2O + O2 + N-Acetylputrescine -> NH3 + H2O2 + N4-Acetylaminobutanal | cytosol | 1.4.3.4, 1.4.3.9 | QQQ96473_1 | -
4-(2-Aminoethyl)-1,2-benzenediol:oxygen oxidoreductase(deaminating)(flavin-containing) | H2O + O2 + Dopamine -> NH3 + H2O2 + Protocatechuatealdehyde | cytosol | 1.4.3.4, 1.4.3.9 | QQQ96473_1 | -
N-Methylhistamine:oxygen oxidoreductase (deaminating) (copper-containing) | H2O + O2 + 3-Methylhistamine -> NH3 + H2O2 + Methylimidazoleacetaldehyde | cytosol | 1.4.3.4, 1.4.3.9 | QQQ96473_1 | -
3-Methoxytyramine:oxygen oxidoreductase (deaminating) (copper-containing) | H2O + O2 + 3-Methoxytyramine -> NH3 + H2O2 + 3-Methoxy-4-hydroxyphenylacetaldehyde | cytosol | 1.4.3.4, 1.4.3.9 | QQQ96473_1 | -
L-Normetanephrine:oxygen oxidoreductase (deaminating) (copper-containing) | H2O + O2 + L-Normetanephrine -> NH3 + H2O2 + 3-Methoxy-4-hydroxyphenylglycolaldehyde | cytosol | 1.4.3.4, 1.4.3.9 | QQQ96473_1 | -
L-Metanephrine:oxygen oxidoreductase (deaminating) (flavin-containing) | H2O + O2 + L-Metanephrine -> H2O2 + Methanamine + 3-Methoxy-4-hydroxyphenylglycolaldehyde | cytosol | 1.4.3.4, 1.4.3.9 | QQQ96473_1 | -
3-Hydroxykynurenamine:oxygen oxidoreductase(deaminating)(flavin-containing) | O2 + 3-Hydroxykynurenamine -> NH3 + H2O2 + Quinoline-4,8-diol | cytosol | 1.4.3.4, 1.4.3.9 | QQQ96473_1 | -
5-Hydroxykynurenamine:oxygen oxidoreductase(deaminating)(flavin-containing) | O2 + 5-Hydroxykynurenamine -> NH3 + H2O2 + Quinoline-4,6-diol | cytosol | 1.4.3.4, 1.4.3.9 | QQQ96473_1 | -
didemethylcitalopram:oxygen oxidoreductase(deaminating)(flavin-containing) | H2O + O2 + Didemethylcitalopram -> NH3 + H2O2 + Citalopram aldehyde | cytosol | 1.4.3.4, 1.4.3.9 | QQQ96473_1 | -
Citalopram:oxygen oxidoreductase(deaminating)(flavin-containing) | H2O + O2 + Citalopram -> H2O2 + Citalopram aldehyde + (CH3)2NH | cytosol | 1.4.3.4, 1.4.3.9 | QQQ96473_1 | -
Demethylcitalopram:oxygen oxidoreductase(deaminating)(flavin-containing) | H2O + O2 + Demethylcitalopram -> H2O2 + Methanamine + Citalopram aldehyde | cytosol | 1.4.3.4, 1.4.3.9 | QQQ96473_1 | -

Genes: QQQ97131_1, QQQ96473_1

Subsystem: phenylethanol biosynthesis